One subsystem of Recon2.v04 (opencobra/cobratoolbox), a genome-scale metabolic model of Homo sapiens: 173 reactions and 97 genes (part 1 of 2).

- ATP + Coenzyme A + R total => AMP + Diphosphate + R total Coenzyme A in the cytosol. R group phosphotase 1, no gene assigned.
- ATP + Coenzyme A + R total 2 position => AMP + Diphosphate + R total 2 coenzyme A in the cytosol. R group phosphotase 2, no gene assigned.
- ATP + Coenzyme A + R total 3 position => AMP + Diphosphate + R total 3 Coenzyme A in the cytosol. R group phosphotase 3, no gene assigned.
- ATP + proton + acetate => Diphosphate + Acetyl adenylate in the cytosol. Acetate:CoA ligase (AMP-forming) Pyruvate metabolism EC:6.2.1.1, encoded by ACSS2 or ACSS1. PMID 10843999, 14086739, 238571, 2901103.
- Coenzyme A + Acetyl adenylate => proton + AMP + Acetyl-CoA in the cytosol. Acetyl adenylate:CoA ligase (AMP-forming) Pyruvate metabolism EC:6.2.1.1, encoded by ACSS2 or ACSS1. PMID 10843999, 14086739, 238571, 2901103.
- Glycine + Succinyl-CoA <=> Coenzyme A + 2-Amino-3-oxoadipate in the mitochondrion. Succinyl-CoA:glycine C-succinyl-transferase(decarboxylating) EC:2.3.1.37, encoded by ALAS1 or ALAS2. PMID 7592562.
- proton + 2-Amino-3-oxoadipate <=> carbon dioxide + 5-Amino-4-oxopentanoate in the mitochondrion. Succinyl-CoA:glycine C-succinyl-transferase(decarboxylating) EC:2.3.1.37, encoded by ALAS1 or ALAS2. PMID 7592562.
- Water + Dihydroxyacetone phosphate <=> hydrogenphosphate + glycerone in the extracellular space. Glycerone phosphate phosphohydrolase (alkaline optimum) EC:3.1.3.1, encoded by ALPL. PMID 1730777, 3042787.
- Nicotinamide adenine dinucleotide phosphate + Glycerol => proton + Nicotinamide adenine dinucleotide phosphate - reduced + D-Glyceraldehyde in the mitochondrion. Glycerol:NADP+ oxidoreductase Glycerolipid metabolism EC:1.1.1.72 EC:1.1.1.2, encoded by AKR1B1 or AKR1A1. PMID 11716357, 6753936, 6815419, 8916913, 9693960.
- Water + Nicotinamide adenine dinucleotide + D-Glyceraldehyde => 2 proton + Nicotinamide adenine dinucleotide - reduced + D-glycerate in the mitochondrion. D-Glyceraldehyde:NAD+ oxidoreductase Glycerolipid metabolism EC:1.2.1.3, encoded by ALDH3A2 or ALDH2 or ALDH1B1 or ALDH9A1 or ALDH7A1. PMID 12705826, 170276, 6189823, 6285247, 8155713.
- ATP + D-glycerate => proton + ADP + 3-Phospho-D-glycerate in the mitochondrion. ATP:(R)-glycerate 3-phosphotransferase Glycine, serine and threonine metabolism EC:2.7.1.31, encoded by GLYCTK. PMID 16753811, 216417, 2537226, 6252205.
- ATP + D-Galactose => ADP + proton + Galactose-1P in the cytosol. ATP:D-galactose 1-phosphotransferase Galactose metabolism EC:2.7.1.6, no gene assigned. PMID 8908517.
- UDPglucose + Galactose-1P => UDP-D-galactose(2-) + D-Glucose 1-phosphate in the cytosol. UDPglucose:alpha-D-galactose-1-phosphate uridylyltransferase Galactose metabolism / Nucleotide sugars metabolism EC:2.7.7.12, encoded by CBS. PMID 10993714.
- O2 + proton + Nicotinamide adenine dinucleotide - reduced + CMP-N-acetyl-beta-neuraminate(2-) <=> Water + Nicotinamide adenine dinucleotide + (2R,4S,5R,6R)-2-[({[(2R,3S,4R,5R)-5-(4-amino-2-oxo-1,2-dihydropyrimidin-1-yl)-3,4-dihydroxyoxolan-2-yl]methoxy}phosphinato)oxy]-4-hydroxy-5-(2-hydroxyacetamido)-6-[(1R,2R)-1,2,3-trihydroxypropyl]oxane-2-carboxylate in the cytosol. CMP-N-acetylneuraminate,ferrocytochrome-b5:oxygen oxidoreductase (N-acetyl-hydroxylating) Aminosugars metabolism EC:1.14.18.2, encoded by CMAHP. PMID 11211935, 2249689, 8112313.
- O2 + proton + Nicotinamide adenine dinucleotide phosphate - reduced + CMP-N-acetyl-beta-neuraminate(2-) <=> Water + Nicotinamide adenine dinucleotide phosphate + (2R,4S,5R,6R)-2-[({[(2R,3S,4R,5R)-5-(4-amino-2-oxo-1,2-dihydropyrimidin-1-yl)-3,4-dihydroxyoxolan-2-yl]methoxy}phosphinato)oxy]-4-hydroxy-5-(2-hydroxyacetamido)-6-[(1R,2R)-1,2,3-trihydroxypropyl]oxane-2-carboxylate in the cytosol. cytidine monophospho-N-acetylneuraminic acid hydroxylase  EC:1.14.18.2, encoded by CMAHP. PMID 10052592, 1964451, 2249689.
- CTP + NeuNGc <=> Diphosphate + (2R,4S,5R,6R)-2-[({[(2R,3S,4R,5R)-5-(4-amino-2-oxo-1,2-dihydropyrimidin-1-yl)-3,4-dihydroxyoxolan-2-yl]methoxy}phosphinato)oxy]-4-hydroxy-5-(2-hydroxyacetamido)-6-[(1R,2R)-1,2,3-trihydroxypropyl]oxane-2-carboxylate in the cytosol. CTP:N-acylneuraminate cytidylyltransferase Aminosugars metabolism EC:2.7.7.43, encoded by CMAS. PMID 1577759, 422125, 4288894, 4803836, 9689047.
- Citrate <=> Water + cis-aconitate(3-) in the mitochondrion. citrate hydro-lyase Citrate cycle (TCA cycle) / Glyoxylate and dicarboxylate metabolism EC:4.2.1.4, encoded by ACO2 or ACO1. PMID 15263083, 16511074.
- Isocitrate <=> Water + cis-aconitate(3-) in the mitochondrion. isocitrate hydro-lyase Citrate cycle (TCA cycle) / Glyoxylate and dicarboxylate metabolism EC:4.2.1.3, encoded by ACO2 or ACO1. PMID 15263083, 16511074.
- ATP + proton + propionate => Diphosphate + Propinol adenylate in the cytosol. Propanoate:CoA ligase (AMP-forming) Propanoate metabolism EC:6.2.1.1 EC:6.2.1.17, encoded by ACSS3 or ACSS2 or ACSS1. PMID 10843999, 1924964, 2009071, 2884217, 7341659. Closed in the default model.
- Coenzyme A + Propinol adenylate => 2 proton + AMP + Propanoyl-CoA in the cytosol. Propinol adenylate:CoA ligase (AMP-forming) Propanoate metabolism EC:6.2.1.17 EC:6.2.1.1, encoded by ACSS3 or ACSS2 or ACSS1. PMID 10843999, 1924964, 2009071, 2884217, 7341659. Closed in the default model.
- proton + ATP + propionate => Diphosphate + Propinol adenylate in the mitochondrion. Propanoate:CoA ligase (AMP-forming) Propanoate metabolism EC:6.2.1.1 EC:6.2.1.17, encoded by ACSS3 or ACSS2 or ACSS1. PMID 10843999, 1924964, 2009071, 2884217, 7341659. Closed in the default model.
- Coenzyme A + Propinol adenylate => 2 proton + Propanoyl-CoA + AMP in the mitochondrion. Propinol adenylate:CoA ligase (AMP-forming) Propanoate metabolism EC:6.2.1.17, encoded by ACSS3 or ACSS2 or ACSS1. PMID 10843999, 1924964, 2009071, 2884217, 7341659. Closed in the default model.
- Propanoyl-CoA + ubiquinone-10 => Ubiquinol-10 + acryloyl-CoA(4-) in the mitochondrion. Propanoyl-CoA:(acceptor) 2,3-oxidoreductase beta-Alanine metabolism EC:1.3.3.6 EC:1.3.99.3, encoded by ACADM. PMID 10502673, 3597357, 4062874.
- Water + Lactose-6P => 2 proton + hydrogenphosphate + Lactose in the extracellular space. Lactose 6-phosphate galactohydrolase Galactose metabolism EC:3.2.1.23, encoded by GLB1. PMID 3109378. Closed in the default model.
- proton + pyruvate + lipoamide => carbon dioxide + S-Acetyldihydrolipoamide in the mitochondrion. pyruvate:[dihydrolipoyllysine-residue acetyltransferase]-lipoyllysine 2-oxidoreductase (decarboxylating, acceptor-acetylating) EC:1.2.4.1, encoded by (PDHA1 and PDHB) or PDHA2. PMID 18032470, 2323578, 2748588.
- Coenzyme A + S-Acetyldihydrolipoamide => Acetyl-CoA + dihydrolipoamide in the mitochondrion. acetyl-CoA:enzyme N6-(dihydrolipoyl)lysine S-acetyltransferase Glycolysis / Gluconeogenesis / Alanine and aspartate metabolism / Pyruvate metabolism EC:2.3.1.12, encoded by DLAT. PMID 12108679, 14741190.
- Succinyl-CoA + dihydrolipoamide <=> Coenzyme A + S-Succinyldihydrolipoamide in the mitochondrion. succinyl-CoA:enzyme N6-(dihydrolipoyl)lysine S-succinyltransferase Citrate cycle (TCA cycle) EC:2.3.1.61, encoded by DLST. PMID 8076640, 9620315.
- lipoamide + 3-Carboxy-1-hydroxypropyl-ThPP <=> Thiamine diphosphate + S-Succinyldihydrolipoamide in the mitochondrion. 2-oxoglutarate dehydrogenase E1 component Citrate cycle (TCA cycle) EC:1.2.4.2, encoded by OGDH. PMID 10676873.
- proton + 2-Oxoglutarate + Thiamine diphosphate => carbon dioxide + 3-Carboxy-1-hydroxypropyl-ThPP in the mitochondrion. 2-oxoglutarate dehydrogenase E1 component Citrate cycle (TCA cycle) EC:1.2.4.2, encoded by OGDH. PMID 10676873, 3207422.
- proton + 3-methyl-2-oxobutanoate + lipoamide => carbon dioxide + S-(2-Methylpropanoyl)-dihydrolipoamide in the mitochondrion. 3-methyl-2-oxobutanoate:[dihydrolipoyllysine-residue (2-methylpropanoyl)transferase] lipoyllysine 2-oxidoreductase (decarboxylating, acceptor-2-methylpropanoylating) EC:1.2.4.4, encoded by BCKDHA and BCKDHB and TMEM91. PMID 11839747, 12387880, 15576032.
- proton + 4-methyl-2-oxopentanoate + lipoamide => carbon dioxide + S-(3-Methylbutanoyl)-dihydrolipoamide in the mitochondrion. 4-methyl-2-oxopentanoate:[dihydrolipoyllysine-residue (2-methylpropanoyl)transferase] lipoyllysine 2-oxidoreductase (decarboxylating, acceptor-2-methylpropanoylating) EC:1.2.4.4, encoded by BCKDHA and BCKDHB and TMEM91. PMID 11839747, 12387880, 15576032.
- Coenzyme A + S-(3-Methylbutanoyl)-dihydrolipoamide => Isovaleryl-CoA + dihydrolipoamide in the mitochondrion. 3-methylbutanoyl-CoA:enzyme N6-(dihydrolipoyl)lysine S-(3-methylbutanoyl)transferase Valine, leucine and isoleucine degradation EC:2.3.1.168, encoded by DBT. PMID 1943690.
- Water + Isomaltose <=> 2 D-glucose in the extracellular space. Isomaltose 6-alpha-D-glucanohydrolase Starch and sucrose metabolism EC:3.2.1.10, encoded by SI. PMID 17194452.
- Water + Nicotinamide adenine dinucleotide + D-Glyceraldehyde <=> 2 proton + Nicotinamide adenine dinucleotide - reduced + D-glycerate in the cytosol. D-Glyceraldehyde:NAD+ oxidoreductase Glycerolipid metabolism EC:1.2.1.3, encoded by ALDH3A2 or ALDH2 or ALDH1B1 or ALDH9A1 or ALDH7A1. PMID 12705826, 170276, 6189823, 6285247, 8155713.
- ATP + D-glycerate => ADP + proton + 3-Phospho-D-glycerate in the cytosol. ATP:(R)-glycerate 3-phosphotransferase Glycine, serine and threonine metabolism EC:2.7.1.31, encoded by GLYCTK. PMID 16753811, 216417, 2537226, 6252205.
- Water + O2 + Nicotinamide adenine dinucleotide + 3 N-acetylneuraminate <=> proton + Nicotinamide adenine dinucleotide - reduced + 3 NeuNGc in the cytosol. N-acetylneuraminate,ferrocytochrome-b5:oxygen oxidoreductase (N-acetyl-hydroxylating) Aminosugars metabolism EC:1.14.18.2, encoded by CMAHP. PMID 11522391, 12192086.
- ATP + Sedoheptulose 7-phosphate <=> ADP + proton + sedoheptulose 1,7-bisphosphate(4-) in the cytosol. ATP:Sedoheptulose 7-phosphate 1-phosphotransferase EC:2.7.1.11, encoded by PFKL. PMID 4084320, 4272358.
- sedoheptulose 1,7-bisphosphate(4-) <=> Dihydroxyacetone phosphate + D-Erythrose 4-phosphate in the cytosol. Sedoheptulose 1,7-bisphosphate D-glyceraldehyde-3-phosphate-lyase Carbon fixation EC:4.1.2.13, encoded by ALDOC or ALDOB or ALDOA. PMID 10214945, 2198022, 4052378, 4084320, 6952783.
- UTP + Sedoheptulose 7-phosphate <=> proton + UDP + sedoheptulose 1,7-bisphosphate(4-) in the cytosol. UTP:Sedoheptulose 7-phosphate 1-phosphotransferase EC:2.7.1.11, encoded by PFKL. PMID 11945275.
- Nicotinamide adenine dinucleotide phosphate + Isocitrate <=> proton + Nicotinamide adenine dinucleotide phosphate - reduced + oxalatosuccinate(3-) in the cytosol. Isocitrate:NADP+ oxidoreductase (decarboxylating) Citrate cycle (TCA cycle) EC:1.1.1.42, encoded by IDH1 or IDH2. PMID 10521434, 16489927, 9866202.
- proton + oxalatosuccinate(3-) => 2-Oxoglutarate + carbon dioxide in the cytosol. Oxalosuccinate:NADP+ oxidoreductase (decarboxylating) Citrate cycle (TCA cycle) EC:1.1.1.42, encoded by IDH1. PMID 16489927, 9866202.
- Nicotinamide adenine dinucleotide phosphate + Isocitrate => proton + Nicotinamide adenine dinucleotide phosphate - reduced + oxalatosuccinate(3-) in the mitochondrion. Isocitrate:NADP+ oxidoreductase (decarboxylating) Citrate cycle (TCA cycle) EC:1.1.1.42, encoded by IDH1 or IDH2. PMID 10521434, 16489927, 9866202.
- proton + oxalatosuccinate(3-) => 2-Oxoglutarate + carbon dioxide in the mitochondrion. Oxalosuccinate:NADP+ oxidoreductase (decarboxylating) Citrate cycle (TCA cycle) EC:1.1.1.42, encoded by (IDH3G and IDH3B and IDH3A) or IDH1 or IDH2. PMID 16489927, 9866202.
- proton + 2-Oxoglutarate + lipoamide => carbon dioxide + S-Succinyldihydrolipoamide in the mitochondrion. 2-oxoglutarate:[dihydrolipoyllysine-residue succinyltransferase]-lipoyllysine 2-oxidoreductase (decarboxylating, acceptor-succinylating) EC:1.2.4.2, encoded by OGDH. PMID 10676873.
- Nicotinamide adenine dinucleotide + Isocitrate <=> proton + Nicotinamide adenine dinucleotide - reduced + oxalatosuccinate(3-) in the mitochondrion. EC:1.1.1.42, encoded by (IDH3G and IDH3B and IDH3A) or IDH1 or IDH2. PMID 10521434, 16489927, 18484410, 9866202.
- Nicotinamide adenine dinucleotide phosphate + Isocitrate <=> proton + Nicotinamide adenine dinucleotide phosphate - reduced + oxalatosuccinate(3-) in the peroxisome. Isocitrate:NADP+ oxidoreductase (decarboxylating) Citrate cycle (TCA cycle) EC:1.1.1.42, encoded by IDH1 or IDH2. PMID 10521434, 16489927, 9866202.
- proton + oxalatosuccinate(3-) => 2-Oxoglutarate + carbon dioxide in the peroxisome. Oxalosuccinate:NADP+ oxidoreductase (decarboxylating) Citrate cycle (TCA cycle) EC:1.1.1.42, encoded by IDH1 or IDH2. PMID 16489927, 9866202.
- proton + 2-oxoadipate(2-) + lipoamide => carbon dioxide + S-Glutaryldihydrolipoamide in the mitochondrion. 2-Oxoadipate:lipoamde 2-oxidoreductase(decarboxylating and acceptor-succinylating) Lysine degradation EC:1.2.4.2, encoded by OGDH. PMID 10676873.
- Coenzyme A + S-Glutaryldihydrolipoamide => glutaryl-CoA(5-) + dihydrolipoamide in the mitochondrion. Glutaryl-CoA:dihydrolipoamide S-succinyltransferase Lysine degradation EC:2.3.1.61, encoded by DLST. PMID 9620315.
- Water + Nicotinamide adenine dinucleotide + phenylacetaldehyde => 2 proton + Nicotinamide adenine dinucleotide - reduced + phenylacetate in the mitochondrion. Phenylacetaldehyde:NAD+ oxidoreductase Phenylalanine metabolism / Styrene degradation EC:1.2.1.5 EC:1.2.1.39, encoded by ALDH3B1 or ALDH3A1 or ALDH3B2 or ALDH1A3. PMID 15230339.
- Water + Nicotinamide adenine dinucleotide phosphate + phenylacetaldehyde => 2 proton + Nicotinamide adenine dinucleotide phosphate - reduced + phenylacetate in the mitochondrion. Aldehyde:NADP+ oxidoreductase Phenylalanine metabolism EC:1.2.1.5, encoded by ALDH3B1 or ALDH3A1 or ALDH3B2 or ALDH1A3. PMID 17379813, 18621017.
- Water + 4-nitrophenyl phosphate(2-) <=> 4-nitrophenolate + hydrogenphosphate in the extracellular space. 4-Nitrophenyl phosphate phosphohydrolase gamma-Hexachlorocyclohexane degradation EC:3.1.3.2 EC:3.1.3.41 EC:3.1.3.1, encoded by ALPL. PMID 11797369, 1730777, 388794.
- L-fucose => L-Fuculose in the cytosol. L-Fucose ketol-isomerase Fructose and mannose metabolism EC:5.3.1.25, no gene assigned. PMID 457669, 5050937.
- CTP + D-tagatofuranose 6-phosphate(2-) <=> proton + CDP + D-tagatofuranose 1,6-bisphosphate(4-) in the cytosol. CTP:D-Tagatose 6-phosphate 1-phosphotransferase Galactose metabolism EC:2.7.1.11, encoded by PFKL. PMID 131802, 1810251, 193556, 2987258, 6091737.
- ITP(3-) + D-tagatofuranose 6-phosphate(2-) <=> proton + IDP(3-) + D-tagatofuranose 1,6-bisphosphate(4-) in the cytosol. ITP:D-Tagatose 6-phosphate 1-phosphotransferase Galactose metabolism EC:2.7.1.11, encoded by PFKL. PMID 131802, 1810251.
- Water + Galactosylglycerol <=> D-Galactose + Glycerol in the extracellular space. Galactosylglycerol galactohydrolase Galactose metabolism EC:3.2.1.22 EC:3.2.1.23, encoded by GLA. PMID 3569296.
- proton + L-glutamate(1-) + L-3-Cyanoalanine => Water + gamma-Glutamyl-beta-cyanoalanine in the extracellular space. (5-Glutamyl)-peptide:amino-acid 5-glutamyltransferase Cyanoamino acid metabolism EC:2.3.2.2, encoded by (GGT5 or GGT1 or GGTLC1 or GGT2P or LOC102724197 or GGT7 or GGT6) or ((GGT5 or GGT1 or GGTLC1 or GGT2P or LOC102724197 or GGT7 or GGT6) and GGTLC2). PMID 1968061. Closed in the default model.
- proton + L-glutamate(1-) + L-3-Cyanoalanine => Water + carbon dioxide + gamma-Glutamyl-3-aminopropiononitrile in the extracellular space. (5-Glutamyl)-peptide:amino-acid 5-glutamyltransferase Cyanoamino acid metabolism EC:2.3.2.2, encoded by (GGT5 or GGT1 or GGTLC1 or GGT2P or LOC102724197 or GGT7 or GGT6) or ((GGT5 or GGT1 or GGTLC1 or GGT2P or LOC102724197 or GGT7 or GGT6) and GGTLC2). PMID 1968061. Closed in the default model.
- proton + 3-methyl-2-oxopentanoate + lipoamide => carbon dioxide + S-(2-Methylbutanoyl)-dihydrolipoamide in the mitochondrion. (S)-3-Methyl-2-oxopentanoate:[dihydrolipoyllysine-residue (2-methylpropanoyl)transferase] lipoyllysine 2-oxidoreductase (decarboxylating, acceptor-2-methylpropanoylating) EC:1.2.4.4, encoded by BCKDHA and BCKDHB and TMEM91. PMID 11839747, 12387880, 15576032.
- Coenzyme A + S-(2-Methylbutanoyl)-dihydrolipoamide => 2-methylbutanoyl-CoA(4-) + dihydrolipoamide in the mitochondrion. (S)-2-methylbutanoyl-CoA:enzyme N6-(dihydrolipoyl)lysine S-(2-methylbutanoyl)transferase Valine, leucine and isoleucine degradation EC:2.3.1.168, encoded by DBT. PMID 1943690.
- 3 Water + 7,8-dihydroneopterin 3'-triphosphate(4-) <=> 2 proton + 3 hydrogenphosphate + Dihydroneopterin in the extracellular space. 2-Amino-4-hydroxy-6-(erythro-1,2,3-trihydroxypropyl) dihydropteridine triphosphate phosphohydrolase (alkaline optimum) Folate biosynthesis EC:3.1.3.1, encoded by ALPL. PMID 1730777.
- Water + trans-Hexadec-2-enoyl-CoA => (S)-3-Hydroxyhexadecanoyl-CoA in the mitochondrion. (S)-3-Hydroxyhexadecanoyl-CoA hydro-lyase Fatty acid elongation in mitochondria / Fatty acid metabolism EC:4.2.1.17, encoded by HADHA and EHHADH and ECHS1. PMID 8012501, 8188243.
- Water + 3-Ketolactose => D-glucose + 3-Keto-beta-D-galactose in the extracellular space. 3-Ketolactose galactohydrolase Galactose metabolism EC:3.2.1.23, encoded by GLB1. PMID 3109378. Closed in the default model.
- Water + Nicotinamide adenine dinucleotide + 3,4-Dihydroxymandelaldehyde <=> 2 proton + Nicotinamide adenine dinucleotide - reduced + 3,4-Dihydroxymandelate in the mitochondrion. 3,4-Dihydroxymandelaldehyde:NAD+ oxidoreductase Tyrosine metabolism EC:1.2.1.5, encoded by ALDH3B1 or ALDH3A1 or ALDH3B2 or ALDH1A3. PMID 10424772, 11958479, 3466164.
- Water + Nicotinamide adenine dinucleotide phosphate + 3,4-Dihydroxymandelaldehyde => 2 proton + Nicotinamide adenine dinucleotide phosphate - reduced + 3,4-Dihydroxymandelate in the mitochondrion. 3,4-Dihydroxymandelaldehyde:NADP+ oxidoreductase Tyrosine metabolism EC:1.2.1.5, encoded by ALDH3B1 or ALDH3A1 or ALDH3B2 or ALDH1A3. PMID 11790142, 12604221.
- Water + Nicotinamide adenine dinucleotide + (4-hydroxy-3-methoxyphenyl)acetaldehyde <=> 2 proton + Nicotinamide adenine dinucleotide - reduced + Homovanillate in the mitochondrion. 3-Methoxy-4-hydroxyphenylacetaldehyde:NAD+ oxidoreductase Tyrosine metabolism EC:1.2.1.5, encoded by ALDH3B1 or ALDH3A1 or ALDH3B2 or ALDH1A3. PMID 17379813, 18621017.
- Water + Nicotinamide adenine dinucleotide phosphate + (4-hydroxy-3-methoxyphenyl)acetaldehyde => 2 proton + Nicotinamide adenine dinucleotide phosphate - reduced + Homovanillate in the mitochondrion. 3-Methoxy-4-hydroxyphenylacetaldehyde:NADP+ oxidoreductase Tyrosine metabolism EC:1.2.1.5, encoded by ALDH3B1 or ALDH3A1 or ALDH3B2 or ALDH1A3. PMID 1898068.
- Water + Nicotinamide adenine dinucleotide + 3-Methoxy-4-hydroxyphenylglycolaldehyde <=> 2 proton + Nicotinamide adenine dinucleotide - reduced + 3-Methoxy-4-hydroxymandelate in the mitochondrion. 3-Methoxy-4-hydroxyphenylglycolaldehyde:NAD+ oxidoreductase Tyrosine metabolism EC:1.2.1.5, encoded by ALDH3B1 or ALDH3A1 or ALDH3B2 or ALDH1A3. PMID 17379813, 18621017.
- Water + Nicotinamide adenine dinucleotide phosphate + 3-Methoxy-4-hydroxyphenylglycolaldehyde => 2 proton + Nicotinamide adenine dinucleotide phosphate - reduced + 3-Methoxy-4-hydroxymandelate in the mitochondrion. 3-Methoxy-4-hydroxyphenylglycolaldehyde:NADP+ oxidoreductase Tyrosine metabolism EC:1.2.1.5, encoded by ALDH3B1 or ALDH3A1 or ALDH3B2 or ALDH1A3. PMID 17379813, 18621017.
- 4 proton + UroporphyrinogenI <=> 4 carbon dioxide + CoproporphyrinogenI in the extracellular space. Uroporphyrinogen I carboxy-lyase Porphyrin and chlorophyll metabolism EC:4.1.1.37, encoded by UROD. PMID 17360334.
- Water + Formamidopyrimidine nucleoside triphosphate => 5 proton + Formate + 2,5-Diaminopyrimidine nucleoside triphosphate in the cytosol. Formamidopyrimidine nucleoside triphosphate 7,8-8,9-dihydrolase Folate biosynthesis EC:3.5.4.16, encoded by GCH1. PMID 10727395. Closed in the default model.
- Water + 3-hydroxy-2-methylpropanoyl-CoA(4-) => proton + Coenzyme A + 3-hydroxy-2-methylpropanoate in the mitochondrion. 3-Hydroxy-2-methylpropanoyl-CoA hydrolase EC:3.1.2.4, encoded by HIBCH. PMID 11580916, 8188708.
- Water + hydroxidodioxidosulfidosulfate(1-) => 2 proton + sulfate + hydrosulfide in the cytosol. Spontaneous reaction (EC 1.5.1.20), no gene assigned. PMID 1119805, 2383427.
- 2 Water + 7 S-Adenosyl-L-methionine => 7 proton + 7 S-Adenosyl-L-homocysteine + carbon dioxide + 6 Activated methyl group in the cytosol. Virtual reaction/potential definition, no gene assigned. PMID 12810727, 6884990. Closed in the default model.
- Citrate <=> acetate + Oxaloacetate in the mitochondrion. Citrate oxaloacetate-lyase ((pro-3S)-CH2COO- -->acetate) Citrate cycle (TCA cycle) EC:4.1.3.6, no gene assigned. PMID 11741334.
- 2 O2 + proton + Nicotinamide adenine dinucleotide phosphate - reduced + 14-demethyllanosterol => 2 Water + Nicotinamide adenine dinucleotide phosphate + 4alpha-Methylzymosterol-4-carboxylate in the endoplasmic reticulum. methylsterol monooxygenase Biosynthesis of steroids EC:1.14.13.72, no gene assigned. PMID 14653780, 6299366, 7430141. Closed in the default model.

Subsystem: Unassigned